# Base excision repair - Rhodothermus marinus SG0.5JP17-172
KEGG pathway rmg03410
Organism: Rhodothermus marinus SG0.5JP17-172 (Prokaryotes > Bacteria > Rhodothermota > Rhodothermus)
The steps and any description are KEGG's general ones. This genome's genes are matched to them by orthology.
Class: Genetic Information Processing > Replication and repair

Genes:
- Rhom172_1504: endonuclease III [K10773; EC 3.2.2.-, 4.2.99.18]
- Rhom172_1793: endonuclease III [K10773; EC 3.2.2.-, 4.2.99.18]
- Rhom172_0942: A/G-specific adenine glycosylase [K03575; EC 3.2.2.31]
- Rhom172_1592: 3-methyladenine DNA glycosylase [K03652; EC 3.2.2.21]
- Rhom172_0014: phage SPO1 DNA polymerase-related protein [K21929; EC 3.2.2.27]
- Rhom172_2637: exodeoxyribonuclease III Xth [K01142; EC 3.1.11.2]
- Rhom172_1405: DNA polymerase I [K02335; EC 2.7.7.7]
- Rhom172_2575: single-stranded-DNA-specific exonuclease RecJ [K07462; EC 3.1.-.-]
- Rhom172_1266: DNA ligase [K01972; EC 6.5.1.2]
